Lactobacillus salivarius strain KLF007 (Tjmoutinho/Lactobacillus), a genome-scale metabolic model of Ligilactobacillus salivarius: subsystems with one or two reactions
The model file names no subsystems; reactions are grouped by the subsystem or pathway that their identifiers have in BiGG, VMH, KEGG or MetaCyc, so a group may be only a fragment of its pathway.

Sphingolipid metabolism
1. beta-D-Galactosyl-1,4-beta-D-glucosylceramide galactohydrolase (rxn11567_c), EC 3.2.1.23
   H2O + LacCer ⇌ Galactose + Glucocerebroside  (cytosol)
   Genes: 1624__SBML_DOT[SBML_DOT__peg_._1573
2. beta-D-Galactosyl-1,4-beta-D-glucosylceramide galactohydrolase (rxn02409_c), EC 3.2.1.23
   H2O + LacCer ⇌ beta D-Galactose + Glucocerebroside  (cytosol)
   Genes: 1624__SBML_DOT[SBML_DOT__peg_._1573

Benzoate degradation
1. (S)-3-Hydroxybutanoyl-CoA:NADP+ oxidoreductase (rxn01452_c), EC 1.1.1.157
   NADP + (S)-3-Hydroxybutyryl-CoA ⇌ NADPH + H+ + Acetoacetyl-CoA  (cytosol)
   Genes: 1624__SBML_DOT[SBML_DOT__peg_._2089 or 1624__SBML_DOT[SBML_DOT__peg_._2089
2. 4-Carboxymuconolactone carboxy-lyase (rxn02483_c), EC 4.1.1.44
   H+ + 4-Carboxymuconolactone → CO2 + 3-oxoadipate-enol-lactone  (cytosol)
   Genes: 1624__SBML_DOT[SBML_DOT__peg_._1808

Limonene and pinene degradation
1. trans-2-Methyl-5-isopropylhexa-2,5-dienal dehydrogenase (rxn04271_c), EC 1.2.1.-
   H2O + NAD + trans-2-Methyl-5-isopropylhexa-2,5-dienal ⇌ NADH + 2 H+ + trans-2-Methyl-5-isopropylhexa-2,5-dienoic acid  (cytosol)
   Genes: 1624__SBML_DOT[SBML_DOT__peg_._149
2. cis-2-Methyl-5-isopropylhexa-2,5-dienal dehydrogenase (rxn04270_c), EC 1.2.1.-
   H2O + NAD + cis-2-Methyl-5-isopropylhexa-2,5-dienal ⇌ NADH + 2 H+ + cis-2-Methyl-5-isopropylhexa-2,5-dienoic acid  (cytosol)
   Genes: 1624__SBML_DOT[SBML_DOT__peg_._149

S-adenosyl-L-methionine cycle I
1. S-ribosylhomocysteine lyase (rxn05958_c), EC 4.4.1.21
   S-Ribosylhomocysteine → Homocysteine + 4-5-dihydroxy-2-3-pentanedione  (cytosol)
   Genes: 1624__SBML_DOT[SBML_DOT__peg_._1261

glycerol-3-phosphate to cytochrome bo oxidase electron transfer
1. sn-glycerol 3-phosphate:ubiquinone-8 oxidoreductase (rxn08556_c), EC 1.1.5.3, 1.1.99.5
   Glycerol-3-phosphate + Ubiquinone-8 → Glycerone-phosphate + Ubiquinol-8  (cytosol)
   Genes: 1624__SBML_DOT[SBML_DOT__peg_._1826
2. anaerobic glycerol-3-phosphate dehydrogenase (rxn08558_c), EC 1.1.5.3, 1.1.99.5
   Glycerol-3-phosphate + 2-Demethylmenaquinone 8 → Glycerone-phosphate + 2-Demethylmenaquinol 8  (cytosol)
   Genes: 1624__SBML_DOT[SBML_DOT__peg_._1826

(aminomethyl)phosphonate degradation
1. diphosphate phosphohydrolase (rxn00001_c), EC 3.6.1.1
   H2O + PPi → 2 Phosphate + H+  (cytosol)
   Genes: 1624__SBML_DOT[SBML_DOT__peg_._1645

beta-Alanine metabolism
1. N-Acetyl-beta-alanine amidohydrolase (rxn00658_c), EC 3.5.1.21
   H2O + N-Acetyl-beta-alanine ⇌ Acetate + beta-Alanine  (cytosol)
   Genes: 1624__SBML_DOT[SBML_DOT__peg_._1492
2. beta-alanyl-CoA ammonia-lyase (acryloyl-CoA-forming) (rxn02182_c), EC 4.3.1.6
   beta-Alanyl-CoA ⇌ NH3 + Acrylyl-CoA  (cytosol)
   Genes: 1624__SBML_DOT[SBML_DOT__peg_._143 or 1624__SBML_DOT[SBML_DOT__peg_._1753

Phosphonate and phosphinate metabolism
1. CTP:ethanolamine-phosphate cytidylyltransferase (rxn02961_c), EC 2.7.7.14
   CTP + Ciliatine ⇌ PPi + H+ + CMPciliatine  (cytosol)
   Genes: 1624__SBML_DOT[SBML_DOT__peg_._1520

Ascorbate and aldarate metabolism
1. galactarate hydro-lyase (5-dehydro-4-deoxy-D-glucarate-forming) (rxn03887_c), EC 4.2.1.42
   D-Mucic acid → H2O + 5-Dehydro-4-deoxy-D-glucarate  (cytosol)
   Genes: 1624__SBML_DOT[SBML_DOT__peg_._760
2. rxn07493 (rxn07493_c), EC 2.7.7.-, 2.7.7.69
   Phosphate + H+ + GDP-L-galactose ⇌ GDP + L-Galactose 1-phosphate  (cytosol)
   Genes: 1624__SBML_DOT[SBML_DOT__peg_._1367

2-deoxy-D-glucose 6-phosphate degradation
1. 2-deoxy-D-gluconate 3-dehydrogenase (rxn02842_c), EC 1.1.1.125
   NAD + 2-Deoxy-D-gluconate ⇌ NADH + H+ + 3-Dehydro-2-deoxy-D-gluconate  (cytosol)
   Genes: 1624__SBML_DOT[SBML_DOT__peg_._614

Inositol phosphate metabolism
1. 1D-myo-Inositol 1-phosphate phosphohydrolase (rxn00881_c), EC 3.1.3.25
   H2O + Inositol 1-phosphate → Phosphate + L-Inositol  (cytosol)
   Genes: 1624__SBML_DOT[SBML_DOT__peg_._1421
2. 1D-myo-Inositol 4-phosphate phosphohydrolase (rxn00882_c), EC 3.1.3.25
   H2O + Inositol 4-phosphate → Phosphate + L-Inositol  (cytosol)
   Genes: 1624__SBML_DOT[SBML_DOT__peg_._1421

pyruvate fermentation to opines
1. N-(D-1-carboxyethyl)-beta-alanine:NAD+ oxidoreductase (beta-alanine-forming) (rxn00655_c), EC 1.5.1.26
   H2O + NAD + beta-Alanopine ⇌ NADH + Pyruvate + H+ + beta-Alanine  (cytosol)
   Genes: 1624__SBML_DOT[SBML_DOT__peg_._1364

L-proline biosynthesis II (from arginine)
1. L-Citrulline N5-carbamoyldihydrolase (rxn00465_c), EC 3.5.1.20
   H2O + 2 H+ + Citrulline ⇌ CO2 + NH3 + Ornithine  (cytosol)
   Genes: 1624__SBML_DOT[SBML_DOT__peg_._2100 or 1624__SBML_DOT[SBML_DOT__peg_._2185 or 1624__SBML_DOT[SBML_DOT__peg_._606

poly(ribitol phosphate) wall teichoic acid biosynthesis I (B. subtilis)
1. UDP-N-acetyl-D-mannosamine:N-acetyl-beta-D-glucosaminyldiphosphoundecaprenol beta-1,4-N-acetylmannosaminyltransferase (rxn03852_c), EC 2.4.1.187
   UDP-N-acetyl-D-mannosamine + Undecaprenyl diphospho N-acetyl-glucosamine ⇌ UDP + N-Acetyl-beta-D-mannosaminyl-1,4-N-acetyl-D- glucosaminyldiphosphoundecaprenol  (cytosol)
   Genes: 1624__SBML_DOT[SBML_DOT__peg_._1244

fructan biosynthesis
1. sucrose:sucrose 1'-beta-D-fructosyltransferase (rxn00012_c), EC 2.4.1.99
   2 Sucrose ⇌ D-Glucose + 1F-beta-D-Fructosylsucrose  (cytosol)
   Genes: 1624__SBML_DOT[SBML_DOT__peg_._1243

glycerol degradation I
1. glycerol transport in/out via diffusion reversible (rxn05581_c)
   Glycerol [cytosol] ⇌ Glycerol [extracellular]
   Genes: 1624__SBML_DOT[SBML_DOT__peg_._1779 or 1624__SBML_DOT[SBML_DOT__peg_._1825 or 1624__SBML_DOT[SBML_DOT__peg_._642

citrate lyase activation
1. ATP:3'-dephospho-CoA 5-triphosphoribosyltransferase (rxn09320_c), EC 2.4.2.52, 2.7.8.25
   ATP + Dephospho-CoA ⇌ Adenine + 2'-(5''-triphosphoribosyl)-3'-dephospho-CoA  (cytosol)
   Genes: 1624__SBML_DOT[SBML_DOT__peg_._1203

Butirosin and neomycin biosynthesis
1. FMNH2:NAD+ oxidoreductase (rxn03974_c), EC 1.5.1.-, 1.5.1.29, 1.5.1.39
   NADH + FMN + 2 H+ → NAD + FMNH2  (cytosol)
   Genes: 1624__SBML_DOT[SBML_DOT__peg_._1697

Clavulanic acid biosynthesis
1. rxn03762 (rxn03762_c), EC 2.5.1.66
   L-Arginine + Glyceraldehyde3-phosphate ⇌ Phosphate + H+ + L-N2-(2-Carboxyethyl)arginine  (cytosol)
   Genes: 1624__SBML_DOT[SBML_DOT__peg_._1213 or 1624__SBML_DOT[SBML_DOT__peg_._179

Riboflavin metabolism
1. ATP:riboflavin 5'-phosphotransferase (rxn00392_c), EC 2.7.1.26
   ATP + Riboflavin ⇌ ADP + FMN + H+  (cytosol)
   Genes: 1624__SBML_DOT[SBML_DOT__peg_._799 and 1624__SBML_DOT[SBML_DOT__peg_._799
2. ATP:FMN adenylyltransferase (rxn00122_c), EC 2.7.7.2
   ATP + FMN → PPi + FAD  (cytosol)
   Genes: 1624__SBML_DOT[SBML_DOT__peg_._799 and 1624__SBML_DOT[SBML_DOT__peg_._799

Aminobenzoate degradation
1. Acylamide aminohydrolase (rxn03869_c), EC 3.5.1.4
   H2O + Benzamide → NH3 + Benzoate  (cytosol)
   Genes: 1624__SBML_DOT[SBML_DOT__peg_._2236
2. 4-Nitrophenyl phosphate phosphohydrolase (rxn02166_c), EC 3.1.3.1, 3.1.3.2, 3.1.3.41
   H2O + 4-Nitrophenyl phosphate → Phosphate + PNP  (cytosol)
   Genes: 1624__SBML_DOT[SBML_DOT__peg_._1555

acetyl-CoA fermentation to butanoate II
1. (S)-3-Hydroxybutanoyl-CoA:NADP+ oxidoreductase (rxn03861_c), EC 1.1.1.157, 1.1.1.36
   NADP + 3-Hydroxybutanoyl-CoA ⇌ NADPH + 2 H+ + Acetoacetyl-CoA  (cytosol)
   Genes: 1624__SBML_DOT[SBML_DOT__peg_._2089

Synthesis and degradation of ketone bodies
1. acetyl-CoA:acetoacetyl-CoA C-acetyltransferase (thioester-hydrolysing, carboxymethyl-forming) (rxn01454_c), EC 2.3.3.10, 4.1.3.5
   H2O + Acetyl-CoA + Acetoacetyl-CoA → CoA + H+ + HMG-CoA  (cytosol)
   Genes: 1624__SBML_DOT[SBML_DOT__peg_._839

Ether lipid metabolism
1. rxn07261 (rxn07261_c), EC 2.7.8.1
   CMP + 2 H+ + Plasmenylethanolamine ⇌ CDPethanolamine + 1-Alkenyl-2-acylglycerol  (cytosol)
   Genes: 1624__SBML_DOT[SBML_DOT__peg_._877
2. CDPethanolamine:1-alkyl-2-acylglycerol ethanolaminephosphotransferase (rxn07100_c), EC 2.7.8.1
   CDPethanolamine + 1-Alkyl-2-acylglycerol ⇌ CMP + 2 H+ + 1-Alkyl-2-acylglycerophosphoethanolamine  (cytosol)
   Genes: 1624__SBML_DOT[SBML_DOT__peg_._877

Lipoic acid metabolism
1. ATP:lipoate adenylyltransferase (rxn07584_c), EC 2.7.7.63
   ATP + Lipoate ⇌ PPi + Lipoyl-AMP  (cytosol)
   Genes: 1624__SBML_DOT[SBML_DOT__peg_._2075

succinoglycan biosynthesis
1. UDP galactose:undecaprenyl-phosphate galactose phosphotransferase (rxn01119_c), EC 2.7.8.6
   UDP-galactose + Undecaprenylphosphate ⇌ UMP + alpha-D-Galactosyl-diphosphoundecaprenol  (cytosol)
   Genes: 1624__SBML_DOT[SBML_DOT__peg_._1582

superpathway of chorismate metabolism
1. GTP 7,8-8,9-dihydrolase (rxn00299_c), EC 3.5.4.16
   H2O + GTP → Formate + H+ + 7,8-Dihydroneopterin 3'-triphosphate  (cytosol)
   Genes: 1624__SBML_DOT[SBML_DOT__peg_._1958
2. 1,4-dihydroxy-2-naphthoate octaprenyltransferase (rxn08333_c), EC 2.5.1.74
   1-4-Dihydroxy-2-naphthoate + Farnesylfarnesylgeraniol → CO2 + PPi + 2-Demethylmenaquinol 8  (cytosol)

Polycyclic aromatic hydrocarbon degradation
1. rxn03921 (rxn03921_c), EC 1.2.1.-
   H2O + NAD + 1-Hydroxy-2-naphthaldehyde ⇌ NADH + 2 H+ + 1-Hydroxy-2-naphthoate  (cytosol)
   Genes: 1624__SBML_DOT[SBML_DOT__peg_._149
2. 2-formylbenzoate:NAD+ oxidoreductase (rxn03915_c), EC 1.2.1.78
   H2O + NAD + o-Formylbenzoic acid ⇌ NADH + 2 H+ + Phthalate  (cytosol)
   Genes: 1624__SBML_DOT[SBML_DOT__peg_._149

Lysine degradation
1. 6-Amino-2-oxohexanoate cyclation (rxn02916_c)
   2-Oxo-6-aminocaproate → H2O + H+ + delta1-Piperideine-2-carboxylate  (cytosol)
2. N2-(D-1-carboxylethyl)-L-lysine:NADP+ oxidoreductase (L-lysine-forming) (rxn00314_c), EC 1.5.1.16
   H2O + NADP + Lysopine ⇌ NADPH + Pyruvate + L-Lysine + H+  (cytosol)
   Genes: 1624__SBML_DOT[SBML_DOT__peg_._1246

Chloroalkane and chloroalkene degradation
1. trans-3-Chloro-2-propene-1-ol:NAD+ oxidoreductase (rxn14054_c), EC 1.1.1.1
   NAD + trans-3-Chloro-2-propene-1-ol ⇌ NADH + H+ + 3-Chloroallyl aldehyde  (cytosol)
   Genes: 1624__SBML_DOT[SBML_DOT__peg_._1804 or 1624__SBML_DOT[SBML_DOT__peg_._2203
2. cis-3-Chloro-2-propene-1-ol:NAD+ oxidoreductase (rxn14089_c), EC 1.1.1.1
   NAD + cis-3-Chloro-2-propene-1-ol ⇌ NADH + H+ + cis-3-Chloroallyl aldehyde  (cytosol)
   Genes: 1624__SBML_DOT[SBML_DOT__peg_._1804 or 1624__SBML_DOT[SBML_DOT__peg_._2203

Flavone and flavonol biosynthesis
1. S-Adenosyl-L-methionine:5,7,4'-trihydroxyflavone 4'-O-methyltransferase (rxn02548_c), EC 2.1.1.75
   S-Adenosyl-L-methionine + Apigenin ⇌ S-Adenosyl-homocysteine + H+ + Acacetin  (cytosol)
   Genes: 1624__SBML_DOT[SBML_DOT__peg_._1942

Butanoate metabolism
1. (R)-Acetoin racemase (rxn02115_c), EC 5.1.2.4
   ACTN ⇌ (S)-Acetoin  (cytosol)
   Genes: 1624__SBML_DOT[SBML_DOT__peg_._599

rubber biosynthesis
1. Farnesyl diphosphate:Isopentenyl diphosphate farnesyl cistransferase (rxn03843_c), EC 2.5.1.-
   Isopentenyldiphosphate + Farnesyldiphosphate → PPi + H+ + trans,trans,cis-Geranylgeranyl diphosphate  (cytosol)
   Genes: 1624__SBML_DOT[SBML_DOT__peg_._787

Nitrogen metabolism
1. nitrite:NADP+ oxidoreductase (rxn00572_c), EC 1.7.1.2, 1.7.1.3
   H2O + NADP + Nitrite ⇌ NADPH + H+ + Nitrate  (cytosol)
   Genes: 1624__SBML_DOT[SBML_DOT__peg_._936

sophoraflavanone G biosynthesis
1. dimethylallyl-diphosphate:leachianone-G 2''-dimethylallyltransferase (rxn14090_c), EC 2.5.1.71
   DMAPP + Leachianone G ⇌ PPi + H+ + Sophoraflavanone G  (cytosol)
   Genes: 1624__SBML_DOT[SBML_DOT__peg_._809

galactitol degradation
1. galactitol-1-phosphate:NAD+ oxidoreductase (rxn03489_c), EC 1.1.1.251
   NAD + Galactitol 1-phosphate ⇌ NADH + L-Tagatose 6-phosphate  (cytosol)
   Genes: 1624__SBML_DOT[SBML_DOT__peg_._2038 or 1624__SBML_DOT[SBML_DOT__peg_._2039

glycerol degradation V
1. Phosphoenolpyruvate:glycerone phosphotransferase (rxn00745_c), EC 2.7.1.121
   Phosphoenolpyruvate + Glycerone ⇌ Pyruvate + Glycerone-phosphate  (cytosol)
   Genes: 1624__SBML_DOT[SBML_DOT__peg_._643 or 1624__SBML_DOT[SBML_DOT__peg_._643 or 1624__SBML_DOT[SBML_DOT__peg_._644 or 1624__SBML_DOT[SBML_DOT__peg_._645

heterolactic fermentation
1. rxn11040 (rxn11040_c), EC 1.1.1.343, 1.1.1.44
   NAD + 6-Phospho-D-gluconate ⇌ NADH + CO2 + D-Ribulose5-phosphate  (cytosol)
   Genes: 1624__SBML_DOT[SBML_DOT__peg_._1428

ATP biosynthesis
1. F(1)-ATPase (rxn10042_c), EC 3.6.3.14, 7.1.2.2
   ADP [cytosol] + Phosphate [cytosol] + 4 H+ [extracellular] ⇌ H2O [cytosol] + ATP [cytosol] + 3 H+ [cytosol]
   Genes: 1624__SBML_DOT[SBML_DOT__peg_._1207 and 1624__SBML_DOT[SBML_DOT__peg_._1208 and 1624__SBML_DOT[SBML_DOT__peg_._1209 and 1624__SBML_DOT[SBML_DOT__peg_._1210 and 1624__SBML_DOT[SBML_DOT__peg_._1211

Citrate cycle (TCA cycle)
1. (S)-malate hydro-lyase (fumarate-forming) (rxn00799_c), EC 4.2.1.2
   L-Malate ⇌ H2O + Fumarate  (cytosol)
   Genes: 1624__SBML_DOT[SBML_DOT__peg_._1560

Lipopolysaccharide biosynthesis
1. CTP:3-deoxy-D-manno-octulosonate cytidylyltransferase (rxn02405_c), EC 2.7.7.38
   CTP + KDO → PPi + H+ + CMP-KDO  (cytosol)
   Genes: 1624__SBML_DOT[SBML_DOT__peg_._788

superpathway of methylglyoxal degradation
1. D-lactate dehydrogenase (rxn08783_c), EC 1.1.-.-, 1.1.2.4, 1.1.5.-
   D-Lactate + Ubiquinone-8 → Pyruvate + Ubiquinol-8  (cytosol)
   Genes: 1624__SBML_DOT[SBML_DOT__peg_._146 or 1624__SBML_DOT[SBML_DOT__peg_._498

aerobic respiration I (cytochrome c)
1. dihydronicotinamide adenine dinucleotide-coenzyme Q reductase (rxn08975_c), EC 1.6.5.2, 1.6.5.3, 1.6.5.9
   NADH + H+ + Ubiquinone-8 → NAD + Ubiquinol-8  (cytosol)
   Genes: 1624__SBML_DOT[SBML_DOT__peg_._1733 or 1624__SBML_DOT[SBML_DOT__peg_._2091 or 1624__SBML_DOT[SBML_DOT__peg_._2249

lactose degradation II
1. 3-Ketolactose galactohydrolase (rxn03273_c), EC 3.2.1.23
   H2O + 3-Ketolactose ⇌ beta-D-Glucose + 3-Keto-beta-D-galactose  (cytosol)
   Genes: 1624__SBML_DOT[SBML_DOT__peg_._1573

Toluene degradation
1. (3S)-3-Hydroxyacyl-CoA:NAD+ oxidoreductase (rxn03860_c), EC 1.1.1.35
   NAD + (Hydroxymethylphenyl)succinyl-CoA ⇌ NADH + H+ + Benzoylsuccinyl-CoA  (cytosol)
   Genes: 1624__SBML_DOT[SBML_DOT__peg_._2089

Penicillin and cephalosporin biosynthesis
1. rxn02896 (rxn02896_c), EC 5.1.1.17
   Isopenicillin N ⇌ Penicillin N  (cytosol)
   Genes: 1624__SBML_DOT[SBML_DOT__peg_._1291

Carotenoid biosynthesis
1. violaxanthin-neoxanthin isomerase (epoxide-opening) (rxn04757_c), EC 5.3.99.9
   Violaxanthin ⇌ Neoxanthin  (cytosol)
   Genes: 1624__SBML_DOT[SBML_DOT__peg_._1237 or 1624__SBML_DOT[SBML_DOT__peg_._1533 or 1624__SBML_DOT[SBML_DOT__peg_._1703 or 1624__SBML_DOT[SBML_DOT__peg_._1792
2. violaxanthin-neoxanthin isomerase (epoxide-opening) (rxn04760_c), EC 5.3.99.9
   9'-cis-Neoxanthin ⇌ 9-cis-Violaxanthin  (cytosol)
   Genes: 1624__SBML_DOT[SBML_DOT__peg_._1237 or 1624__SBML_DOT[SBML_DOT__peg_._1533 or 1624__SBML_DOT[SBML_DOT__peg_._1703 or 1624__SBML_DOT[SBML_DOT__peg_._1792

Cyanoamino acid metabolism
1. (Z)-phenylacetaldehyde-oxime hydro-lyase (rxn07454_c), EC 4.99.1.7
   (Z)-Phenylacetaldehyde oxime ⇌ H2O + Benzyl cyanide  (cytosol)
   Genes: 1624__SBML_DOT[SBML_DOT__peg_._1770

Selenocompound metabolism
1. ATP:selenide, water phosphotransferase (rxn02569_c), EC 2.7.9.3
   H2O + ATP + Selenide ⇌ Phosphate + AMP + 2 H+ + Selenophosphate  (cytosol)
   Genes: 1624__SBML_DOT[SBML_DOT__peg_._1301

Metabolism of xenobiotics by cytochrome P450
1. Trichloroethanol:NAD+ oxidoreductase (rxn04908_c), EC 1.1.1.1
   NADH + H+ + Chloral hydrate ⇌ H2O + NAD + Trichloroethanol  (cytosol)
   Genes: 1624__SBML_DOT[SBML_DOT__peg_._1804 or 1624__SBML_DOT[SBML_DOT__peg_._2203

Glycosphingolipid biosynthesis - ganglio series
1. CMP-N-acetylneuraminate:alpha-N-acetylneuraminyl-2,3-beta-D-galactoside alpha-2,8-N-acetylneuraminyltransferase (rxn06735_c), EC 2.4.99.8
   CMP-N-acetylneuraminate + GM3 ⇌ CMP + H+ + GD3  (cytosol)
   Genes: 1624__SBML_DOT[SBML_DOT__peg_._829
2. D-Galactosyl-N-acetyl-D-galactosaminyl-(N-acetylneuraminyl)-D- galactosyl-D-glucosylceramide galactohydrolase (rxn11612_c), EC 3.2.1.23
   H2O + GM1 ⇌ Galactose + GM2  (cytosol)
   Genes: 1624__SBML_DOT[SBML_DOT__peg_._1573

L-methionine salvage from L-homocysteine
1. S-methylmethionine homocysteine transmethylase (rxn08703_c), EC 2.1.1.10
   Homocysteine + S-Methyl-L-methionine ⇌ 2 L-Methionine + H+  (cytosol)
   Genes: 1624__SBML_DOT[SBML_DOT__peg_._2013

L-lysine biosynthesis V
1. rxn04658 (rxn04658_c), EC 1.2.1.-
   NADPH + H+ + N2-Acetyl-L-aminoadipyl-delta-phosphate → NADP + Phosphate + N2-Acetyl-L-aminoadipate semialdehyde  (cytosol)
   Genes: 1624__SBML_DOT[SBML_DOT__peg_._149

Drug metabolism - other enzymes
1. 5-fluorouridine monophosphate:diphosphate phospho-alpha-D-ribosyl-transferase (rxn11759_c), EC 2.4.2.10
   PRPP + 5-FU ⇌ PPi + 5-Fluorouridine monophosphate  (cytosol)
   Genes: 1624__SBML_DOT[SBML_DOT__peg_._1406
2. 5'-deoxy-5-fluorocytidine aminohydrolase (rxn11749_c), EC 3.5.4.5
   H2O + H+ + 5'-Deoxy-5-fluorocytidine ⇌ NH3 + Doxifluridine  (cytosol)
   Genes: 1624__SBML_DOT[SBML_DOT__peg_._832

Styrene degradation
1. AMID5 (rxn03839_c), EC 3.5.1.4
   H2O + Acrylamide → NH3 + Acrylate  (cytosol)
   Genes: 1624__SBML_DOT[SBML_DOT__peg_._2236

C5-Branched dibasic acid metabolism
1. methyloxaloacetate carboxy-lyase (2-oxobutanoate-forming) (rxn00736_c), EC 4.1.1.3
   CO2 + 2-Oxobutyrate ⇌ H+ + Methyloxaloacetate  (cytosol)
   Genes: 1624__SBML_DOT[SBML_DOT__peg_._1389

Tyrosine metabolism
1. 4-Hydroxyphenylpyruvate:oxygen oxidoreductase (decarboxylating) (rxn00033_c), EC 1.2.3.13
   O2 + 2 p-hydroxyphenylpyruvate ⇌ 2 CO2 + 2 4-Hydroxyphenylacetate  (cytosol)
   Genes: 1624__SBML_DOT[SBML_DOT__peg_._1542 or 1624__SBML_DOT[SBML_DOT__peg_._75
2. 3,4-Dihydroxyphenylethyleneglycol:NAD+ oxidoreductase (rxn03333_c), EC 1.1.1.1
   NAD + 3,4-Dihydroxyphenylethyleneglycol ⇌ NADH + H+ + 3,4-Dihydroxymandelaldehyde  (cytosol)
   Genes: 1624__SBML_DOT[SBML_DOT__peg_._1804 or 1624__SBML_DOT[SBML_DOT__peg_._2203

sedoheptulose bisphosphate bypass
1. ATP:Sedoheptulose 7-phosphate 1-phosphotransferase (rxn01343_c), EC 2.7.1.11
   ATP + Sedoheptulose7-phosphate ⇌ ADP + H+ + Sedoheptulose 1,7-bisphosphate  (cytosol)
   Genes: 1624__SBML_DOT[SBML_DOT__peg_._1611 or (1624__SBML_DOT[SBML_DOT__peg_._327 or 1624__SBML_DOT[SBML_DOT__peg_._658)

Polyketide sugar unit biosynthesis
1. dTDP-4-amino-4,6-dideoxy-D-glucose ammonia-lyase(dTDP-3-oxo-4,6-dideoxy-D-glucose-forming) (rxn14293_c), EC 4.3.1.-
   dTDP-4-amino-4,6-dideoxy-D-glucose ⇌ NH3 + dTDP-3-oxo-4,6-dideoxy-D-glucose  (cytosol)
   Genes: 1624__SBML_DOT[SBML_DOT__peg_._1877 or 1624__SBML_DOT[SBML_DOT__peg_._1878

pentose phosphate pathway (oxidative branch) I
1. D-glucose-6-phosphate:NADP+ 1-oxidoreductase (rxn00604_c), EC 1.1.1.363, 1.1.1.49
   NADP + D-glucose-6-phosphate ⇌ NADPH + H+ + 6-phospho-D-glucono-1-5-lactone  (cytosol)
   Genes: 1624__SBML_DOT[SBML_DOT__peg_._896

2'-deoxymugineic acid phytosiderophore biosynthesis
1. S-adenosyl-L-methionine:S-adenosyl-L-methionine 3-amino-3-carboxypropyltransferase (rxn00055_c), EC 2.5.1.43
   3 S-Adenosyl-L-methionine ⇌ 4 H+ + 3 5-Methylthioadenosine + Nicotianamine  (cytosol)
   Genes: 1624__SBML_DOT[SBML_DOT__peg_._1799

superpathway of pentose and pentitol degradation
1. D-Arabinonate hydro-lyase (rxn02172_c), EC 4.2.1.5
   D-Arabinonate ⇌ H2O + 2-Dehydro-3-deoxy-D-xylonate  (cytosol)
   Genes: 1624__SBML_DOT[SBML_DOT__peg_._654

superpathway of ergosterol biosynthesis I
1. Squalene synthase (rxn04147_c), EC 2.5.1.21
   NADP + 2 PPi + H+ + Supraene → NADPH + 2 Farnesyldiphosphate  (cytosol)

glycine betaine biosynthesis IV (from glycine)
1. S-adenosyl-L-methionine:N,N-dimethylglycine N-methyltransferase (rxn05011_c), EC 2.1.1.-, 2.1.1.157, 2.1.1.161
   S-Adenosyl-homocysteine + H+ + BET → S-Adenosyl-L-methionine + Dimethylglycine  (cytosol)
2. S-adenosyl-L-methionine:sarcosine N-methyltransferase (rxn05010_c), EC 2.1.1.-, 2.1.1.156, 2.1.1.157
   S-Adenosyl-homocysteine + H+ + Dimethylglycine → S-Adenosyl-L-methionine + Sarcosine  (cytosol)

L-leucine degradation I
1. 4-methyl-2-oxopentanoate:NAD+ oxidoreductase (CoA-mehtylpropanoylating) (rxn01207_c), EC 1.2.1.25
   NAD + CoA + 4MOP → NADH + CO2 + Isovaleryl-CoA  (cytosol)

enterobacterial common antigen biosynthesis
1. UDP-N-acetyl-D-glucosamine:undecaprenyl-phosphate N-acetyl-D-glucosamine phosphotransferase (rxn08040_c), EC 2.7.8.33
   UDP-N-acetylglucosamine + Undecaprenylphosphate → UMP + Undecaprenyl diphospho N-acetyl-glucosamine  (cytosol)

L-isoleucine degradation I
1. (S)-3-methyl-2-oxopentanoate:NAD+ 2-oxidoreductase (CoA-methylbutanoylating) (rxn02269_c), EC 1.2.1.-, 1.2.1.25
   NAD + CoA + 3MOP → NADH + CO2 + 2-Methylbutyryl-CoA  (cytosol)